all_models_refined (auz107/DS_Lab), a genome-scale metabolic model of Synechocystis sp. PCC 6803: subsystems with one or two reactions

Cyanophycin metabolism
- 2 H2O + Cyanophycin (multi-Larginyl-poli [L--aspartic acid]) polimer (n+2) -> L-Aspartate + L-Arginine + Cyanophycin (multi-Larginyl-poli [L--aspartic acid]) polimer (n) in the cytosol. Cyanophycinase, encoded by slr2001.
- 2 ATP + L-Aspartate + L-Arginine + Cyanophycin (multi-Larginyl-poli [L--aspartic acid]) polimer (n) -> 2 ADP + 2 H+ + 2 Phosphate + Cyanophycin (multi-Larginyl-poli [L--aspartic acid]) polimer (n+2) in the cytosol. Cyanophycin sinthetase, encoded by slr2002.

Hydrogen production
- H+ + Nicotinamide adenine dinucleotide phosphate - reduced <-> Nicotinamide adenine dinucleotide phosphate + H2 in the cytosol. Bidirectional [NiFe] Hydrogenase (EC 1.12.1.3, 1.12.1.5), encoded by sll1220 and sll1221 and sll1223 and sll1224 and sll1226.

Inositol phosphate metabolism
- D-Glucose 6-phosphate -> 1D-myo-Inositol 1-phosphate in the cytosol. myo-Inositol-1-phosphate synthase (EC 5.5.1.4), encoded by (sll1722) or (sll1981).
- H2O + 1D-myo-Inositol 1-phosphate -> Phosphate + myo-Inositol in the cytosol. myo-inositol 1-phosphatase (EC 3.1.3.25), encoded by sll1383.